Pathway: Cationic antimicrobial peptide (CAMP) resistance - Pseudonocardia sp. AL041005-10
KEGG pathway psea01503
Organism: Pseudonocardia sp. AL041005-10 (Prokaryotes > Bacteria > Actinomycetota > Pseudonocardia)
Genes are placed on KEGG's reference pathway by orthology. The organism may not use every step.
Class: Human Diseases > Drug resistance: antimicrobial

[Genes]
- WY02_18080: N-acetylmuramoyl-L-alanine amidase [K01448; EC 3.5.1.28]
- WY02_16350: N-acetylmuramoyl-L-alanine amidase [K01448; EC 3.5.1.28]
- WY02_16600: peptidylprolyl isomerase [K03767; EC 5.2.1.8]
- WY02_00155: peptide synthetase [K03367; EC 6.1.1.13]
